One subsystem of AGORA2 Streptococcus agalactiae LMG 15092, a genome-scale metabolic model of Streptococcus agalactiae LMG 15092, version 2.01: 5 reactions and 4 genes.

reaction | equation | compartment | EC | gene rule | PMID
Lysine biosynthesis AAA pathway 2/AcetylCoA to Lysine | N2-Acetyl-L-aminoadipyl-delta-phosphate + NADPH -> N2-Acetyl-L-aminoadipate semialdehyde + NADP+ + phosphate | cytosol | - | SAG0088_RS117760 or WP_000542446.1 | -
N2-(D-1-carboxylethyl)-L-lysine:NADP+ oxidoreductase (L-lysine-forming) | H2O + Lysopine + NADP+ <-> H+ + L-lysine + NADPH + Pyruvate | cytosol | - | SAG0088_RS115920 or WP_001865901.1 | -
dihydrodipicolinate synthase | L-Aspartate 4-semialdehyde + Pyruvate -> 2,3-Dihydrodipicolinate + 2 H2O + H+ | cytosol | 4.3.3.7 | - | -
dihydrodipicolinate reductase (NADPH) | 2,3-Dihydrodipicolinate + H+ + NADPH -> NADP+ + 2,3,4,5-Tetrahydrodipicolinate | cytosol | 1.3.1.26 | - | -
2,3,4,5-Tetrahydrodipicolinate conversion to L-2-Amino-6-oxopimelate (spontaneous) | H2O + H+ + 2,3,4,5-Tetrahydrodipicolinate -> L-2-Amino-6-oxopimelate | cytosol | - | - | -

Genes: SAG0088_RS117760, WP_000542446.1, SAG0088_RS115920, WP_001865901.1

Subsystem: Lysine metabolism